One subsystem of 2702.348 (emmamglass/Gardnerella_Pangenome), a genome-scale metabolic model of Gardnerella vaginalis: 23 reactions and 26 genes.
The model file names no subsystems; reactions are grouped by the subsystem or pathway that their identifiers have in BiGG, VMH, KEGG or MetaCyc, so a group may be only a fragment of its pathway.
Identifiers like lrt:LRI_0694 are KEGG genes, often of other species, which seem to stand in for this genome's matching genes.

reaction | equation | compartment | EC | gene rule | PMID
3-Mercaptolactate:NAD+ oxidoreductase | 3-Mercaptolactate + NAD <-> Mercaptopyruvate + NADH + H+ | cytosol | 1.1.1.27 | lrt:LRI_0694 or lrt:LRI_1194 or lrr:N134_01005 or lru:HMPREF0538_21969 or lre:Lreu_1394 | -
CGT | L-Glutamate + Mercaptopyruvate <-> 2-Oxoglutarate + L-Cysteine | cytosol | 2.6.1.1, 2.6.1.3 | barb:AOA66_0838 | -
2-keto-4-methylthiobutyrate transamination | 4-methylthio 2-oxobutyrate + L-Glutamate <-> 2-Oxoglutarate + L-Methionine | cytosol | 2.6.1.5, 2.6.1.57 | mdv:C5Q96_00430 | -
L-Cysteate:2-oxoglutarate aminotransferase | L-Cysteate + 2-Oxoglutarate <-> 3-Sulfopyruvate + L-Glutamate | cytosol | 2.6.1.1 | barb:AOA66_0838 | -
3-Sulfino-L-Alanine:2-Oxoglutarate Aminotransferase | 3-Sulfinoalanine + 2-Oxoglutarate <-> 3-Sulfinopyruvate + L-Glutamate | cytosol | 2.6.1.1 | barb:AOA66_0838 | -
L-methionine:oxidized-thioredoxin S-oxidoreductase | H2O + L-Methionine + trdox <-> L-Methionine S-oxide + trdrd | cytosol | 1.8.4.13, 1.8.4.14 | lor:AYI71_01735 | -
Methionine Adenosyltransferase | H2O + ATP + L-Methionine -> Phosphate + PPi + S-Adenosyl-L-methionine + H+ | cytosol | 2.5.1.6 | lre:Lreu_1296 | -
DNA (cytosine-5-)-methyltransferase | S-Adenosyl-L-methionine + DNA cytosine <-> DNA 5-methylcytosine + S-Adenosyl-homocysteine + H+ | cytosol | 2.1.1.37 | ank:AnaeK_3948 or echg:FY206_05140 or mani:DP067_03585 | -
S-Adenosyl-L-homocysteine homocysteinylribohydrolase | S-Adenosyl-homocysteine + H2O <-> S-Ribosylhomocysteine + Adenine | cytosol | 3.2.2.9 | lre:Lreu_0602 or bagr:BA6348_10110 | -
5'-methylthioadenosine nucleosidase | 5-Methylthioadenosine + H2O <-> 5-Methylthio-D-ribose + Adenine | cytosol | 3.2.2.16, 3.2.2.9 | lre:Lreu_0602 or bagr:BA6348_10110 | -
S-Methyl-5'-Thioadenosine:Phosphate S-Methyl-5-Thio-Alpha-D-Ribosyl-Transferase | methylthioribose-1-phosphate + Adenine -> Phosphate + 5-Methylthioadenosine | cytosol | 2.4.2.28 | thef:E1B22_09150 | -
L-Cysteine Hydrogen-Sulfide-Lyase (Deaminating; Pyruvate-Forming) | L-Cysteine + H2O -> H2S + NH3 + Pyruvate + H+ | cytosol | 4.1.99.1, 4.4.1.1, 4.4.1.28 | lre:Lreu_0293 or lff:LBFF_0855 or lre:Lreu_1912 | -
L-Cystine L-Cysteine-Lyase (Deaminating) | L-Cystine + H2O <-> Thiocysteine + NH3 + Pyruvate | cytosol | 4.4.1.1, 4.4.1.8 | lre:Lreu_0293 or lff:LBFF_0855 or lre:Lreu_1912 | -
Cysteine Synthase | H2S + O-Acetyl-L-serine -> Acetate + L-Cysteine | cytosol | 2.5.1.47, 2.5.1.65 | pfla:Pflav_073950 | -
O-Acetyl-L-Homoserine Succinate-Lyase (Adding Cysteine) | L-Cysteine + O-Acetyl-L-homoserine -> Acetate + H+ + Cystathionine | cytosol | 2.5.1.48 | lor:AYI71_14770 | -
O-Succinylhomoserine (Thiol)-Lyase | L-Cysteine + O-Succinyl-L-homoserine -> Succinate + H+ + (2R)-2-azaniumyl-4-{[(2R)-2-azaniumyl-2-carboxylatoethyl]sulfanyl}butanoate | cytosol | 2.5.1.48, 4.2.99.9 | lor:AYI71_14770 | -
Beta-cystathionase | (2R)-2-azaniumyl-4-{[(2R)-2-azaniumyl-2-carboxylatoethyl]sulfanyl}butanoate + H2O -> Homocysteine + NH3 + Pyruvate | cytosol | 4.4.1.8 | lre:Lreu_0293 or lff:LBFF_0855 or lre:Lreu_1912 | -
5-Methyltetrahydropteroyltriglutamate---Homocysteine S-Methyltransferase | 5-Methyltetrahydropteroyltri-L-glutamate + Homocysteine -> L-Methionine + Tetrahydropteroyltri-L-glutamate | cytosol | 2.1.1.14 | lff:LBFF_0396 or lgn:ABM34_06415 | -
O-Acetyl-L-Homoserine:Hydrogen Sulfide S-(3-Amino-3-Carboxypropyl)Transferase | O-Acetyl-L-homoserine + H2S -> Acetate + Homocysteine | cytosol | 2.5.1.49, 4.2.99.10 | lpg:BB562_05050 | -
Serine Acetyltransferase | Acetyl-CoA + L-Serine <-> CoA + O-Acetyl-L-serine | cytosol | 2.3.1.30 | mpl:Mpal_1220 | -
Homoserine O-Succinyltransferase | Succinyl-CoA + L-Homoserine -> O-Succinyl-L-homoserine + CoA | cytosol | 2.3.1.46 | mcub:MCBB_1047 or lkf:DNL43_08255 | -
METBALT-RXN | H2O + O-Succinyl-L-homoserine -> NH3 + Succinate + H+ + 2-Oxobutyrate | cytosol | 2.5.1.48, 4.3.1.- | lor:AYI71_14770 | -
Acetyl-CoA:L-homoserine O-acetyltransferase | Acetyl-CoA + L-Homoserine -> CoA + O-Acetyl-L-homoserine | cytosol | 2.3.1.31 | mcub:MCBB_1047 or lkf:DNL43_08255 | -

Genes: lre:Lreu_0602, bagr:BA6348_10110, ank:AnaeK_3948, echg:FY206_05140, mani:DP067_03585, lrt:LRI_0694, lrt:LRI_1194, lrr:N134_01005, lru:HMPREF0538_21969, lre:Lreu_1394, thef:E1B22_09150, lre:Lreu_0293, lff:LBFF_0855, lre:Lreu_1912, pfla:Pflav_073950, mpl:Mpal_1220, lff:LBFF_0396, lgn:ABM34_06415, mdv:C5Q96_00430, lor:AYI71_01735, lpg:BB562_05050, mcub:MCBB_1047, lkf:DNL43_08255, barb:AOA66_0838, lor:AYI71_14770, lre:Lreu_1296

Subsystem: Cysteine and methionine metabolism